Biosynthesis of nucleotide sugars - Oricola thermophila
KEGG pathway orm01250
Organism: Oricola thermophila (Prokaryotes > Bacteria > Alphaproteobacteria > Oricola)
Genes are placed on KEGG's reference pathway by orthology. The organism may not use every step.
Class: Pathway map

## UDP-MurNAc biosynthesis, Fru-6P => UDP-MurNAc (module M00995, complete in this genome)
Step 1: D-Fructose 6-phosphate => D-Glucosamine 6-phosphate. L-Glutamine + D-Fructose 6-phosphate <=> L-Glutamate + D-Glucosamine 6-phosphate (R00768, EC 2.6.1.16). Catalysed by glutamine---fructose-6-phosphate transaminase (isomerizing): HTY61_14125.
Step 2: D-Glucosamine 6-phosphate => alpha-D-Glucosamine 1-phosphate. alpha-D-Glucosamine 1-phosphate <=> D-Glucosamine 6-phosphate (R02060, EC 5.4.2.10). Catalysed by phosphoglucosamine mutase: HTY61_00010.
Step 3: alpha-D-Glucosamine 1-phosphate => N-Acetyl-alpha-D-glucosamine 1-phosphate. Acetyl-CoA + alpha-D-Glucosamine 1-phosphate <=> CoA + N-Acetyl-alpha-D-glucosamine 1-phosphate (R05332, EC 2.3.1.157). Catalysed by bifunctional UDP-N-acetylglucosamine pyrophosphorylase / glucosamine-1-phosphate N-acetyltransferase: glmU (HTY61_06485).
Step 4: N-Acetyl-alpha-D-glucosamine 1-phosphate => UDP-N-acetyl-alpha-D-glucosamine. UTP + N-Acetyl-alpha-D-glucosamine 1-phosphate <=> Diphosphate + UDP-N-acetyl-alpha-D-glucosamine (R00416, EC 2.7.7.23). Catalysed by bifunctional UDP-N-acetylglucosamine pyrophosphorylase / glucosamine-1-phosphate N-acetyltransferase: glmU.
Step 5: UDP-N-acetyl-alpha-D-glucosamine => UDP-N-acetyl-3-(1-carboxyvinyl)-D-glucosamine. Phosphoenolpyruvate + UDP-N-acetyl-alpha-D-glucosamine <=> UDP-N-acetyl-3-(1-carboxyvinyl)-D-glucosamine + Orthophosphate (R00660, EC 2.5.1.7). Catalysed by UDP-N-acetylglucosamine 1-carboxyvinyltransferase: murA (HTY61_01255).
Step 6: UDP-N-acetyl-3-(1-carboxyvinyl)-D-glucosamine => UDP-N-acetylmuramate. UDP-N-acetylmuramate + NAD+ <=> UDP-N-acetyl-3-(1-carboxyvinyl)-D-glucosamine + NADH + H+ (R03191, EC 1.3.1.98). Catalysed by UDP-N-acetylmuramate dehydrogenase: murB (HTY61_01345). Alternatively: UDP-N-acetylmuramate + NADP+ <=> UDP-N-acetyl-3-(1-carboxyvinyl)-D-glucosamine + NADPH + H+ (R03192, EC 1.3.1.98). Catalysed by UDP-N-acetylmuramate dehydrogenase: murB.

## UDP-Glc biosynthesis, Glc => UDP-Glc (module M00549, complete in this genome)
Step 1: alpha-D-Glucose => alpha-D-Glucose 6-phosphate. ATP + alpha-D-Glucose <=> ADP + alpha-D-Glucose 6-phosphate (R01786, EC 2.7.1.2). Catalysed by glucokinase: glk (HTY61_06575), HTY61_15600.
Step 2: alpha-D-Glucose 6-phosphate => D-Glucose 1-phosphate. D-Glucose 1-phosphate <=> alpha-D-Glucose 6-phosphate (R00959, EC 5.4.2.2). Catalysed by phosphoglucomutase: HTY61_14560; phosphomannomutase / phosphoglucomutase: HTY61_09675.
Step 3: D-Glucose 1-phosphate => UDP-glucose. UTP + D-Glucose 1-phosphate <=> Diphosphate + UDP-glucose (R00289, EC 2.7.7.9). Catalysed by UTP--glucose-1-phosphate uridylyltransferase: galU (HTY61_10025).

## GDP-L-Fuc biosynthesis, GDP-Man => GDP-L-Fuc (module M01016, complete in this genome)
Step 1: GDP-mannose => GDP-4-dehydro-6-deoxy-D-mannose. GDP-mannose <=> GDP-4-dehydro-6-deoxy-D-mannose + H2O (R00888, EC 4.2.1.47). Catalysed by GDPmannose 4,6-dehydratase: gmd (HTY61_10335).
Step 2: GDP-4-dehydro-6-deoxy-D-mannose => GDP-L-fucose. GDP-L-fucose + NADP+ <=> GDP-4-dehydro-6-deoxy-D-mannose + NADPH + H+ (R05692, EC 1.1.1.271). Catalysed by GDP-L-fucose synthase: HTY61_10340.

## CMP-KDO biosynthesis, ribulose-5P => CMP-KDO (module M00063, partly present)
Step 1: D-Ribulose 5-phosphate => D-Arabinose 5-phosphate. D-Arabinose 5-phosphate <=> D-Ribulose 5-phosphate (R01530, EC 5.3.1.13). Catalysed by arabinose-5-phosphate isomerase: HTY61_19015.
Step 2: D-Arabinose 5-phosphate => 3-Deoxy-D-manno-octulosonate 8-phosphate. 3-Deoxy-D-manno-octulosonate 8-phosphate + Orthophosphate <=> Phosphoenolpyruvate + D-Arabinose 5-phosphate + H2O (R03254, EC 2.5.1.55). Catalysed by 2-dehydro-3-deoxyphosphooctonate aldolase (KDO 8-P synthase): kdsA (HTY61_06840).
Step 3: 3-Deoxy-D-manno-octulosonate 8-phosphate => 3-Deoxy-D-manno-octulosonate. Reaction R03350. No gene is listed for this step.
Step 4: 3-Deoxy-D-manno-octulosonate => CMP-3-deoxy-D-manno-octulosonate. CTP + 3-Deoxy-D-manno-octulosonate <=> Diphosphate + CMP-3-deoxy-D-manno-octulosonate (R03351, EC 2.7.7.38). Catalysed by 3-deoxy-manno-octulosonate cytidylyltransferase (CMP-KDO synthetase): HTY61_13805.

## UDP-MurNAc biosynthesis, anhMurNAc => UDP-MurNAc (module M00996, partly present)
Step 1: 1,6-Anhydro-N-acetyl-beta-muramate => N-Acetylmuramic acid 6-phosphate. ATP + 1,6-Anhydro-N-acetyl-beta-muramate + H2O <=> ADP + N-Acetylmuramic acid 6-phosphate (R12755, EC 2.7.1.170). Catalysed by anhydro-N-acetylmuramic acid kinase: HTY61_04690.
Step 2: N-Acetylmuramic acid 6-phosphate => N-Acetylmuramate. Reaction R11785. No gene is listed for this step.
Step 3: N-Acetylmuramate => N-Acetylmuramic acid alpha-1-phosphate. N-Acetylmuramate + ATP <=> N-Acetylmuramic acid alpha-1-phosphate + ADP (R11024, EC 2.7.1.221). Catalysed by N-acetylmuramate 1-kinase: tsaE (HTY61_15740).
Step 4: N-Acetylmuramic acid alpha-1-phosphate => UDP-N-acetylmuramate. N-Acetylmuramic acid alpha-1-phosphate + UTP <=> UDP-N-acetylmuramate + Diphosphate (R11025, EC 2.7.7.99). Catalysed by N-acetyl-alpha-D-muramate 1-phosphate uridylyltransferase: HTY61_15735.

## Further reactions
* D-Glucose 1-phosphate => CDP-glucose. CTP + D-Glucose 1-phosphate <=> Diphosphate + CDP-glucose (R00956, EC 2.7.7.33). Catalysed by glucose-1-phosphate cytidylyltransferase: HTY61_05475.
* UDP-2-acetamido-2-deoxy-alpha-D-ribo-hex-3-uluronate => UDP-2-acetamido-3-amino-2,3-dideoxy-alpha-D-glucuronate. UDP-2-acetamido-2-deoxy-alpha-D-ribo-hex-3-uluronate + L-Glutamate <=> UDP-2-acetamido-3-amino-2,3-dideoxy-alpha-D-glucuronate + 2-Oxoglutarate (R10141, EC 2.6.1.98). Catalysed by UDP-2-acetamido-2-deoxy-ribo-hexuluronate aminotransferase: HTY61_10075.
* D-Mannose 6-phosphate <=> D-Mannose 1-phosphate (R01818, EC 5.4.2.8). Catalysed by phosphomannomutase / phosphoglucomutase: HTY61_09675.
* dTDP-4-oxo-6-deoxy-D-glucose <=> dTDP-4-dehydro-beta-L-rhamnose (R06514, EC 5.1.3.13). Catalysed by dTDP-4-dehydrorhamnose 3,5-epimerase: rfbC (HTY61_05465).
* UDP-glucose <=> UDP-alpha-D-galactose (R00291, EC 5.1.3.2). Catalysed by UDP-glucose 4-epimerase: galE (HTY61_07790), HTY61_14640.
* D-Glucose 1-phosphate => ADP-glucose. ATP + D-Glucose 1-phosphate <=> Diphosphate + ADP-glucose (R00948, EC 2.7.7.27). Catalysed by glucose-1-phosphate adenylyltransferase: glgC (HTY61_14580).
* alpha-D-Glucose 6-phosphate <=> D-Fructose 6-phosphate (R13199, EC 5.3.1.9). Catalysed by glucose-6-phosphate isomerase: pgi (HTY61_13745).
* UDP-glucose => UDP-6-sulfoquinovose. UDP-glucose + Sulfite <=> UDP-6-sulfoquinovose + H2O (R05775, EC 3.13.1.1). Catalysed by UDP-sulfoquinovose synthase: HTY61_10060, HTY61_16385.
* N-Acetyl-D-glucosamine => N-Acetyl-alpha-D-glucosamine 1-phosphate. N-Acetyl-D-glucosamine + ATP <=> N-Acetyl-alpha-D-glucosamine 1-phosphate + ADP (R08968, EC 2.7.1.162, 2.7.1.-). Catalysed by N-acetylmuramate 1-kinase: tsaE.
* D-Fructose => D-Fructose 6-phosphate. ATP + D-Fructose <=> ADP + D-Fructose 6-phosphate (R00760, EC 2.7.1.4). Catalysed by fructokinase: HTY61_15330.

## Modules complete in this genome
* UDP-Glc biosynthesis, Glc => UDP-Glc (M00549)
* UDP-GlcNAc biosynthesis, prokaryotes, Fru-6P => UDP-GlcNAc (M00909)
* UDP-MurNAc biosynthesis, Fru-6P => UDP-MurNAc (M00995)
* GDP-L-Fuc biosynthesis, GDP-Man => GDP-L-Fuc (M01016)
